Sulfur metabolism in an organism or community that the file does not name
Subsystem of Model Exported from COBRA Toolbox (emilpaulitz/PCM), a genome-scale metabolic model of an organism or community that the file does not name. It holds 10 reactions and 5 genes.

- H2O, water + O2, oxygen + Sulfite + 0.448082 prot_standard -> Hydrogen peroxide + Sulfate in the chloroplast. sulfite:oxygen oxidoreductase (EC 1.8.3.1), no gene assigned. Rhea 24600, 24601; KEGG R00533; MetaNetX MNXR104649. Imported from aragem model, gpr from Uniprot
- O-Acetyl-L-serine + Hydrosulfide + 0.0413889 prot_G00501 -> Acetate + Cysteine in the chloroplast. O3-acetyl-L-serine:hydrogen-sulfide 2-amino-2-carboxyethyltransferase; (EC 2.5.1.47), encoded by ATAre_2_2G42570. Rhea 14829, 14830; KEGG R00897; MetaNetX MNXR97007.
- H2O, water + 3'-Phosphoadenylyl sulfate + 0.448082 prot_standard -> Orthophosphate + 4 H+, proton + Adenosine 5-phosphosulfate in the chloroplast. 3'-phospho-5'-adenylyl sulfate 3'-phosphohydrolase (EC 3.1.3.7), no gene assigned. Rhea 77639, 77640; KEGG R00508; MetaNetX MNXR190738. Imported from aragem model, gpr from Uniprot
- Adenosine 5-triphosphate + 3 H+, proton + Adenosine 5-phosphosulfate + 0.165483 prot_Q43295 -> Adenosine 5-diphosphate + 3'-Phosphoadenylyl sulfate in the chloroplast. ATP:adenylylsulfate 3'-phosphotransferase (EC 2.7.1.25), encoded by At2g14750. Rhea 24152, 24153; KEGG R00509; MetaNetX MNXR190488. Imported from aragem model, gpr from Uniprot
- Adenosine 5-triphosphate + 3 H+, proton + Adenosine 5-phosphosulfate + 0.17765 prot_O49196 -> Adenosine 5-diphosphate + 3'-Phosphoadenylyl sulfate in the chloroplast. ATP:adenylylsulfate 3'-phosphotransferase (EC 2.7.1.25), encoded by At4g39940. Rhea 24152, 24153; KEGG R00509; MetaNetX MNXR190488. Imported from aragem model, gpr from Uniprot
- Adenosine 5-triphosphate + 3 H+, proton + Adenosine 5-phosphosulfate + 0.18925 prot_Q84JF0 -> Adenosine 5-diphosphate + 3'-Phosphoadenylyl sulfate in the chloroplast. ATP:adenylylsulfate 3'-phosphotransferase (EC 2.7.1.25), encoded by At5g67520. Rhea 24152, 24153; KEGG R00509; MetaNetX MNXR190488. Imported from aragem model, gpr from Uniprot
- H+, proton + O-Succinyl-L-homoserine + Hydrosulfide + 0.448082 prot_standard -> Succinate + Homocysteine in the chloroplast. O4-succinyl-L-homoserine:hydrogen sulfide S-(3-amino-3-carboxypropyl)transferase; (EC 2.5.1.48), no gene assigned. Rhea 27826, 27827; KEGG R01288; MetaNetX MNXR104382. Imported from aragem model, gpr from Uniprot
- H+, proton + Succinyl-CoA + Homoserine + 0.448082 prot_standard -> O-Succinyl-L-homoserine + CoA in the chloroplast. succinyl-CoA:L-homoserine O-succinyltransferase (EC 2.3.1.46), no gene assigned. Rhea 22008, 22009; KEGG R01777; MetaNetX MNXR188241.
- O-Succinyl-L-homoserine + CoA + 0.448082 prot_standard -> H+, proton + Succinyl-CoA + Homoserine in the chloroplast. succinyl-CoA:L-homoserine O-succinyltransferase (reversible) (EC 2.3.1.46), no gene assigned. Rhea 22008, 22009; KEGG R01777; MetaNetX MNXR188241.
- H2O, water + Adenosine 5-phosphosulfate + 0.0915814 prot_Q8GUN2 -> Adenosine 5-monophosphate + 2 H+, proton + Sulfate in the chloroplast. adenylylsulfate sulfohydrolase (EC 3.6.2.1), encoded by At3g56490. Rhea 17041, 17042; KEGG R00531; MetaNetX MNXR106564. Imported from aragem model, gpr from Uniprot